One subsystem of Gut microbiome atlas model msp_0538, a genome-scale metabolic model of Phascolarctobacterium succinatutens (metagenomic species pangenome msp_0538): 6 reactions.
The model file names no subsystems; reactions are grouped by the subsystem or pathway that their identifiers have in BiGG, VMH, KEGG or MetaCyc, so a group may be only a fragment of its pathway.

- H2O + Selenomethionine ⇌ NH3 + 2-Oxobutyrate + Methaneselenol in the cytosol. Selenomethionine methanethiol-lyase (deaminating) (EC 4.4.1.11), no gene assigned.
- Selenocysteine + O-Succinylhomoserine ⇌ Succinate + H+ + Selenocystathionine in the cytosol. O-Succinyl-L-homoserine succinate-lyase (adding cysteine) (EC 2.5.1.48), no gene assigned.
- H2O + Selenocystathionine → NH3 + Pyruvate + Selenohomocysteine in the cytosol. Selenocystathionine L-homocysteine-lyase (deaminating) (EC 4.4.1.8), no gene assigned.
- Selenocysteine + O-Phosphorylhomoserine ⇌ Phosphate + H+ + Selenocystathionine in the cytosol. O-Phosphorylhomoserine succinate-lyase (adding cysteine) (EC 2.5.1.48), no gene assigned.
- 3 NADPH + 3 H+ + Selenite → 3 H2O + 3 NADP + Selenide in the cytosol. Hydrogen selenide:NADP+ oxidoreductase (EC 1.8.1.-), no gene assigned.
- H2O + ATP + Selenide ⇌ Phosphate + AMP + 2 H+ + Selenophosphate in the cytosol. ATP:selenide, water phosphotransferase (EC 2.7.9.3), no gene assigned.

Subsystem: Selenocompound metabolism